Cardiolipin synthase (gene CRLS1, UniProt Q9UJA2, HMDBP03379, locus 20p13-p12.3); also called CLS, Protein GCD10 homolog (part 70 of 79)

Organism: Homo sapiens

Pathways:
Cardiolipin Biosynthesis CL(i-13:0/i-24:0/a-13:0/a-21:0) (SMP60524); Cardiolipin Biosynthesis CL(i-13:0/i-24:0/a-13:0/a-25:0) (SMP60525); Cardiolipin Biosynthesis CL(i-13:0/i-24:0/a-13:0/i-12:0) (SMP60526); Cardiolipin Biosynthesis CL(i-13:0/i-24:0/a-13:0/i-13:0) (SMP60527); Cardiolipin Biosynthesis CL(i-13:0/i-24:0/a-13:0/i-14:0) (SMP60528); Cardiolipin Biosynthesis CL(i-13:0/i-24:0/a-13:0/i-15:0) (SMP60529); Cardiolipin Biosynthesis CL(i-13:0/i-24:0/a-13:0/i-16:0) (SMP60530); Cardiolipin Biosynthesis CL(i-13:0/i-24:0/a-13:0/i-17:0) (SMP60531); Cardiolipin Biosynthesis CL(i-13:0/i-24:0/a-13:0/i-18:0) (SMP60532); Cardiolipin Biosynthesis CL(i-13:0/i-24:0/a-13:0/i-19:0) (SMP60533); Cardiolipin Biosynthesis CL(i-13:0/i-24:0/a-13:0/i-20:0) (SMP60534); Cardiolipin Biosynthesis CL(i-13:0/i-24:0/a-13:0/i-21:0) (SMP60535); Cardiolipin Biosynthesis CL(i-13:0/i-24:0/a-13:0/i-22:0) (SMP60536); Cardiolipin Biosynthesis CL(i-13:0/i-24:0/a-13:0/i-24:0) (SMP60537); Cardiolipin Biosynthesis CL(i-13:0/i-24:0/a-15:0/18:2(9Z,11Z)) (SMP60538); Cardiolipin Biosynthesis CL(i-13:0/i-24:0/a-15:0/a-13:0) (SMP60539); Cardiolipin Biosynthesis CL(i-13:0/i-24:0/a-15:0/a-15:0) (SMP60540); Cardiolipin Biosynthesis CL(i-13:0/i-24:0/a-15:0/a-17:0) (SMP60541); Cardiolipin Biosynthesis CL(i-13:0/i-24:0/a-15:0/a-21:0) (SMP60542); Cardiolipin Biosynthesis CL(i-13:0/i-24:0/a-15:0/a-25:0) (SMP60543); Cardiolipin Biosynthesis CL(i-13:0/i-24:0/a-15:0/i-12:0) (SMP60544); Cardiolipin Biosynthesis CL(i-13:0/i-24:0/a-15:0/i-13:0) (SMP60545); Cardiolipin Biosynthesis CL(i-13:0/i-24:0/a-15:0/i-14:0) (SMP60546); Cardiolipin Biosynthesis CL(i-13:0/i-24:0/a-15:0/i-15:0) (SMP60547); Cardiolipin Biosynthesis CL(i-13:0/i-24:0/a-15:0/i-16:0) (SMP60548); Cardiolipin Biosynthesis CL(i-13:0/i-24:0/a-15:0/i-17:0) (SMP60549); Cardiolipin Biosynthesis CL(i-13:0/i-24:0/a-15:0/i-18:0) (SMP60550); Cardiolipin Biosynthesis CL(i-13:0/i-24:0/a-15:0/i-19:0) (SMP60551); Cardiolipin Biosynthesis CL(i-13:0/i-24:0/a-15:0/i-20:0) (SMP60552); Cardiolipin Biosynthesis CL(i-13:0/i-24:0/a-15:0/i-21:0) (SMP60553); Cardiolipin Biosynthesis CL(i-13:0/i-24:0/a-15:0/i-22:0) (SMP60554); Cardiolipin Biosynthesis CL(i-13:0/i-24:0/a-15:0/i-24:0) (SMP60555); Cardiolipin Biosynthesis CL(i-13:0/i-24:0/a-17:0/18:2(9Z,11Z)) (SMP60556); Cardiolipin Biosynthesis CL(i-13:0/i-24:0/a-17:0/a-13:0) (SMP60557); Cardiolipin Biosynthesis CL(i-13:0/i-24:0/a-17:0/a-15:0) (SMP60558); Cardiolipin Biosynthesis CL(i-13:0/i-24:0/a-17:0/a-17:0) (SMP60559); Cardiolipin Biosynthesis CL(i-13:0/i-24:0/a-17:0/a-21:0) (SMP60560); Cardiolipin Biosynthesis CL(i-13:0/i-24:0/a-17:0/a-25:0) (SMP60561); Cardiolipin Biosynthesis CL(i-13:0/i-24:0/a-17:0/i-12:0) (SMP60562); Cardiolipin Biosynthesis CL(i-13:0/i-24:0/a-17:0/i-13:0) (SMP60563); Cardiolipin Biosynthesis CL(i-13:0/i-24:0/a-17:0/i-14:0) (SMP60564); Cardiolipin Biosynthesis CL(i-13:0/i-24:0/a-17:0/i-15:0) (SMP60565); Cardiolipin Biosynthesis CL(i-13:0/i-24:0/a-17:0/i-16:0) (SMP60566); Cardiolipin Biosynthesis CL(i-13:0/i-24:0/a-17:0/i-17:0) (SMP60567); Cardiolipin Biosynthesis CL(i-13:0/i-24:0/a-17:0/i-18:0) (SMP60568); Cardiolipin Biosynthesis CL(i-13:0/i-24:0/a-17:0/i-19:0) (SMP60569); Cardiolipin Biosynthesis CL(i-13:0/i-24:0/a-17:0/i-20:0) (SMP60570); Cardiolipin Biosynthesis CL(i-13:0/i-24:0/a-17:0/i-21:0) (SMP60571); Cardiolipin Biosynthesis CL(i-13:0/i-24:0/a-17:0/i-22:0) (SMP60572); Cardiolipin Biosynthesis CL(i-13:0/i-24:0/a-17:0/i-24:0) (SMP60573); Cardiolipin Biosynthesis CL(i-13:0/i-24:0/a-21:0/18:2(9Z,11Z)) (SMP60574); Cardiolipin Biosynthesis CL(i-13:0/i-24:0/a-21:0/a-13:0) (SMP60575); Cardiolipin Biosynthesis CL(i-13:0/i-24:0/a-21:0/a-15:0) (SMP60576); Cardiolipin Biosynthesis CL(i-13:0/i-24:0/a-21:0/a-17:0) (SMP60577); Cardiolipin Biosynthesis CL(i-13:0/i-24:0/a-21:0/a-21:0) (SMP60578); Cardiolipin Biosynthesis CL(i-13:0/i-24:0/a-21:0/a-25:0) (SMP60579); Cardiolipin Biosynthesis CL(i-13:0/i-24:0/a-21:0/i-12:0) (SMP60580); Cardiolipin Biosynthesis CL(i-13:0/i-24:0/a-21:0/i-13:0) (SMP60581); Cardiolipin Biosynthesis CL(i-13:0/i-24:0/a-21:0/i-14:0) (SMP60582); Cardiolipin Biosynthesis CL(i-13:0/i-24:0/a-21:0/i-15:0) (SMP60583); Cardiolipin Biosynthesis CL(i-13:0/i-24:0/a-21:0/i-16:0) (SMP60584); Cardiolipin Biosynthesis CL(i-13:0/i-24:0/a-21:0/i-17:0) (SMP60585); Cardiolipin Biosynthesis CL(i-13:0/i-24:0/a-21:0/i-18:0) (SMP60586); Cardiolipin Biosynthesis CL(i-13:0/i-24:0/a-21:0/i-19:0) (SMP60587); Cardiolipin Biosynthesis CL(i-13:0/i-24:0/a-21:0/i-20:0) (SMP60588); Cardiolipin Biosynthesis CL(i-13:0/i-24:0/a-21:0/i-21:0) (SMP60589); Cardiolipin Biosynthesis CL(i-13:0/i-24:0/a-21:0/i-22:0) (SMP60590); Cardiolipin Biosynthesis CL(i-13:0/i-24:0/a-21:0/i-24:0) (SMP60591); Cardiolipin Biosynthesis CL(i-13:0/i-24:0/a-25:0/18:2(9Z,11Z)) (SMP60592); Cardiolipin Biosynthesis CL(i-13:0/i-24:0/a-25:0/a-13:0) (SMP60593); Cardiolipin Biosynthesis CL(i-13:0/i-24:0/a-25:0/a-15:0) (SMP60594); Cardiolipin Biosynthesis CL(i-13:0/i-24:0/a-25:0/a-17:0) (SMP60595); Cardiolipin Biosynthesis CL(i-13:0/i-24:0/a-25:0/a-21:0) (SMP60596); Cardiolipin Biosynthesis CL(i-13:0/i-24:0/a-25:0/a-25:0) (SMP60597); Cardiolipin Biosynthesis CL(i-13:0/i-24:0/a-25:0/i-12:0) (SMP60598); Cardiolipin Biosynthesis CL(i-13:0/i-24:0/a-25:0/i-13:0) (SMP60599); Cardiolipin Biosynthesis CL(i-13:0/i-24:0/a-25:0/i-14:0) (SMP60600); Cardiolipin Biosynthesis CL(i-13:0/i-24:0/a-25:0/i-15:0) (SMP60601); Cardiolipin Biosynthesis CL(i-13:0/i-24:0/a-25:0/i-16:0) (SMP60602); Cardiolipin Biosynthesis CL(i-13:0/i-24:0/a-25:0/i-17:0) (SMP60603); Cardiolipin Biosynthesis CL(i-13:0/i-24:0/a-25:0/i-18:0) (SMP60604); Cardiolipin Biosynthesis CL(i-13:0/i-24:0/a-25:0/i-19:0) (SMP60605); Cardiolipin Biosynthesis CL(i-13:0/i-24:0/a-25:0/i-20:0) (SMP60606); Cardiolipin Biosynthesis CL(i-13:0/i-24:0/a-25:0/i-21:0) (SMP60607); Cardiolipin Biosynthesis CL(i-13:0/i-24:0/a-25:0/i-22:0) (SMP60608); Cardiolipin Biosynthesis CL(i-13:0/i-24:0/a-25:0/i-24:0) (SMP60609); Cardiolipin Biosynthesis CL(i-13:0/i-24:0/i-12:0/18:2(9Z,11Z)) (SMP60610); Cardiolipin Biosynthesis CL(i-13:0/i-24:0/i-12:0/a-13:0) (SMP60661); Cardiolipin Biosynthesis CL(i-13:0/i-24:0/i-12:0/a-15:0) (SMP60611); Cardiolipin Biosynthesis CL(i-13:0/i-24:0/i-12:0/a-17:0) (SMP60612); Cardiolipin Biosynthesis CL(i-13:0/i-24:0/i-12:0/a-21:0) (SMP60613); Cardiolipin Biosynthesis CL(i-13:0/i-24:0/i-12:0/a-25:0) (SMP60614); Cardiolipin Biosynthesis CL(i-13:0/i-24:0/i-12:0/i-12:0) (SMP60615); Cardiolipin Biosynthesis CL(i-13:0/i-24:0/i-12:0/i-13:0) (SMP60616); Cardiolipin Biosynthesis CL(i-13:0/i-24:0/i-12:0/i-14:0) (SMP60617); Cardiolipin Biosynthesis CL(i-13:0/i-24:0/i-12:0/i-15:0) (SMP60618); Cardiolipin Biosynthesis CL(i-13:0/i-24:0/i-12:0/i-16:0) (SMP60619); Cardiolipin Biosynthesis CL(i-13:0/i-24:0/i-12:0/i-17:0) (SMP60620); Cardiolipin Biosynthesis CL(i-13:0/i-24:0/i-12:0/i-18:0) (SMP60621); Cardiolipin Biosynthesis CL(i-13:0/i-24:0/i-12:0/i-19:0) (SMP60622); Cardiolipin Biosynthesis CL(i-13:0/i-24:0/i-12:0/i-20:0) (SMP60623); Cardiolipin Biosynthesis CL(i-13:0/i-24:0/i-12:0/i-21:0) (SMP60624); Cardiolipin Biosynthesis CL(i-13:0/i-24:0/i-12:0/i-22:0) (SMP60625); Cardiolipin Biosynthesis CL(i-13:0/i-24:0/i-12:0/i-24:0) (SMP60626); Cardiolipin Biosynthesis CL(i-13:0/i-24:0/i-13:0/18:2(9Z,11Z)) (SMP60627); Cardiolipin Biosynthesis CL(i-13:0/i-24:0/i-13:0/a-13:0) (SMP60628); Cardiolipin Biosynthesis CL(i-13:0/i-24:0/i-13:0/a-15:0) (SMP60629); Cardiolipin Biosynthesis CL(i-13:0/i-24:0/i-13:0/a-17:0) (SMP60630); Cardiolipin Biosynthesis CL(i-13:0/i-24:0/i-13:0/a-21:0) (SMP60631); Cardiolipin Biosynthesis CL(i-13:0/i-24:0/i-13:0/a-25:0) (SMP60632); Cardiolipin Biosynthesis CL(i-13:0/i-24:0/i-13:0/i-12:0) (SMP60633); Cardiolipin Biosynthesis CL(i-13:0/i-24:0/i-13:0/i-13:0) (SMP60634); Cardiolipin Biosynthesis CL(i-13:0/i-24:0/i-13:0/i-14:0) (SMP60635); Cardiolipin Biosynthesis CL(i-13:0/i-24:0/i-13:0/i-15:0) (SMP60636); Cardiolipin Biosynthesis CL(i-13:0/i-24:0/i-13:0/i-16:0) (SMP60637); Cardiolipin Biosynthesis CL(i-13:0/i-24:0/i-13:0/i-17:0) (SMP60638); Cardiolipin Biosynthesis CL(i-13:0/i-24:0/i-13:0/i-18:0) (SMP60639); Cardiolipin Biosynthesis CL(i-13:0/i-24:0/i-13:0/i-19:0) (SMP60640); Cardiolipin Biosynthesis CL(i-13:0/i-24:0/i-13:0/i-20:0) (SMP60641); Cardiolipin Biosynthesis CL(i-13:0/i-24:0/i-13:0/i-21:0) (SMP60642); Cardiolipin Biosynthesis CL(i-13:0/i-24:0/i-13:0/i-22:0) (SMP60643); Cardiolipin Biosynthesis CL(i-13:0/i-24:0/i-13:0/i-24:0) (SMP60644); Cardiolipin Biosynthesis CL(i-13:0/i-24:0/i-14:0/18:2(9Z,11Z)) (SMP60645); Cardiolipin Biosynthesis CL(i-13:0/i-24:0/i-14:0/a-13:0) (SMP60646); Cardiolipin Biosynthesis CL(i-13:0/i-24:0/i-14:0/a-15:0) (SMP60647); Cardiolipin Biosynthesis CL(i-13:0/i-24:0/i-14:0/a-17:0) (SMP60648); Cardiolipin Biosynthesis CL(i-13:0/i-24:0/i-14:0/a-21:0) (SMP60649); Cardiolipin Biosynthesis CL(i-13:0/i-24:0/i-14:0/a-25:0) (SMP60650); Cardiolipin Biosynthesis CL(i-13:0/i-24:0/i-14:0/i-12:0) (SMP60651); Cardiolipin Biosynthesis CL(i-13:0/i-24:0/i-14:0/i-13:0) (SMP60652); Cardiolipin Biosynthesis CL(i-13:0/i-24:0/i-14:0/i-14:0) (SMP60653); Cardiolipin Biosynthesis CL(i-13:0/i-24:0/i-14:0/i-15:0) (SMP60654); Cardiolipin Biosynthesis CL(i-13:0/i-24:0/i-14:0/i-16:0) (SMP60655); Cardiolipin Biosynthesis CL(i-13:0/i-24:0/i-14:0/i-17:0) (SMP60656); Cardiolipin Biosynthesis CL(i-13:0/i-24:0/i-14:0/i-18:0) (SMP60657); Cardiolipin Biosynthesis CL(i-13:0/i-24:0/i-14:0/i-20:0) (SMP60658); Cardiolipin Biosynthesis CL(i-13:0/i-24:0/i-14:0/i-21:0) (SMP60659); Cardiolipin Biosynthesis CL(i-13:0/i-24:0/i-14:0/i-22:0) (SMP60660); Cardiolipin Biosynthesis CL(i-13:0/i-24:0/i-14:0/i-24:0) (SMP60662); Cardiolipin Biosynthesis CL(i-13:0/i-24:0/i-15:0/18:2(9Z,11Z)) (SMP60663); Cardiolipin Biosynthesis CL(i-13:0/i-24:0/i-15:0/a-13:0) (SMP60664); Cardiolipin Biosynthesis CL(i-13:0/i-24:0/i-15:0/a-15:0) (SMP60665); Cardiolipin Biosynthesis CL(i-13:0/i-24:0/i-15:0/a-17:0) (SMP60666); Cardiolipin Biosynthesis CL(i-13:0/i-24:0/i-15:0/a-21:0) (SMP60667); Cardiolipin Biosynthesis CL(i-13:0/i-24:0/i-15:0/a-25:0) (SMP60668); Cardiolipin Biosynthesis CL(i-13:0/i-24:0/i-15:0/i-12:0) (SMP60669); Cardiolipin Biosynthesis CL(i-13:0/i-24:0/i-15:0/i-13:0) (SMP60670); Cardiolipin Biosynthesis CL(i-13:0/i-24:0/i-15:0/i-14:0) (SMP60671); Cardiolipin Biosynthesis CL(i-13:0/i-24:0/i-15:0/i-15:0) (SMP60672); Cardiolipin Biosynthesis CL(i-13:0/i-24:0/i-15:0/i-16:0) (SMP60673); Cardiolipin Biosynthesis CL(i-13:0/i-24:0/i-15:0/i-17:0) (SMP60674); Cardiolipin Biosynthesis CL(i-13:0/i-24:0/i-15:0/i-18:0) (SMP60675); Cardiolipin Biosynthesis CL(i-13:0/i-24:0/i-15:0/i-19:0) (SMP60676); Cardiolipin Biosynthesis CL(i-13:0/i-24:0/i-15:0/i-20:0) (SMP60677); Cardiolipin Biosynthesis CL(i-13:0/i-24:0/i-15:0/i-21:0) (SMP60678); Cardiolipin Biosynthesis CL(i-13:0/i-24:0/i-15:0/i-22:0) (SMP60679); Cardiolipin Biosynthesis CL(i-13:0/i-24:0/i-15:0/i-24:0) (SMP60680); Cardiolipin Biosynthesis CL(i-13:0/i-24:0/i-16:0/18:2(9Z,11Z)) (SMP60681); Cardiolipin Biosynthesis CL(i-13:0/i-24:0/i-16:0/a-13:0) (SMP60682); Cardiolipin Biosynthesis CL(i-13:0/i-24:0/i-16:0/a-15:0) (SMP60683); Cardiolipin Biosynthesis CL(i-13:0/i-24:0/i-16:0/a-17:0) (SMP60684); Cardiolipin Biosynthesis CL(i-13:0/i-24:0/i-16:0/a-21:0) (SMP60685); Cardiolipin Biosynthesis CL(i-13:0/i-24:0/i-16:0/a-25:0) (SMP60686); Cardiolipin Biosynthesis CL(i-13:0/i-24:0/i-16:0/i-12:0) (SMP60687); Cardiolipin Biosynthesis CL(i-13:0/i-24:0/i-16:0/i-13:0) (SMP60688); Cardiolipin Biosynthesis CL(i-13:0/i-24:0/i-16:0/i-14:0) (SMP60689); Cardiolipin Biosynthesis CL(i-13:0/i-24:0/i-16:0/i-15:0) (SMP60690); Cardiolipin Biosynthesis CL(i-13:0/i-24:0/i-16:0/i-16:0) (SMP60691); Cardiolipin Biosynthesis CL(i-13:0/i-24:0/i-16:0/i-17:0) (SMP60692); Cardiolipin Biosynthesis CL(i-13:0/i-24:0/i-16:0/i-18:0) (SMP60693); Cardiolipin Biosynthesis CL(i-13:0/i-24:0/i-16:0/i-19:0) (SMP60694); Cardiolipin Biosynthesis CL(i-13:0/i-24:0/i-16:0/i-20:0) (SMP60695); Cardiolipin Biosynthesis CL(i-13:0/i-24:0/i-16:0/i-21:0) (SMP60696); Cardiolipin Biosynthesis CL(i-13:0/i-24:0/i-16:0/i-22:0) (SMP60697); Cardiolipin Biosynthesis CL(i-13:0/i-24:0/i-16:0/i-24:0) (SMP60698); Cardiolipin Biosynthesis CL(i-13:0/i-24:0/i-17:0/18:2(9Z,11Z)) (SMP60699); Cardiolipin Biosynthesis CL(i-13:0/i-24:0/i-17:0/a-13:0) (SMP60700); Cardiolipin Biosynthesis CL(i-13:0/i-24:0/i-17:0/a-15:0) (SMP60701); Cardiolipin Biosynthesis CL(i-13:0/i-24:0/i-17:0/a-17:0) (SMP60702); Cardiolipin Biosynthesis CL(i-13:0/i-24:0/i-17:0/a-21:0) (SMP60703); Cardiolipin Biosynthesis CL(i-13:0/i-24:0/i-17:0/a-25:0) (SMP60704); Cardiolipin Biosynthesis CL(i-13:0/i-24:0/i-17:0/i-12:0) (SMP60705); Cardiolipin Biosynthesis CL(i-13:0/i-24:0/i-17:0/i-13:0) (SMP60706); Cardiolipin Biosynthesis CL(i-13:0/i-24:0/i-17:0/i-14:0) (SMP60707); Cardiolipin Biosynthesis CL(i-13:0/i-24:0/i-17:0/i-15:0) (SMP60708); Cardiolipin Biosynthesis CL(i-13:0/i-24:0/i-17:0/i-16:0) (SMP60709); Cardiolipin Biosynthesis CL(i-13:0/i-24:0/i-17:0/i-17:0) (SMP60710); Cardiolipin Biosynthesis CL(i-13:0/i-24:0/i-17:0/i-18:0) (SMP60711); Cardiolipin Biosynthesis CL(i-13:0/i-24:0/i-17:0/i-19:0) (SMP60712); Cardiolipin Biosynthesis CL(i-13:0/i-24:0/i-17:0/i-20:0) (SMP60713); Cardiolipin Biosynthesis CL(i-13:0/i-24:0/i-17:0/i-21:0) (SMP60714); Cardiolipin Biosynthesis CL(i-13:0/i-24:0/i-17:0/i-22:0) (SMP60715); Cardiolipin Biosynthesis CL(i-13:0/i-24:0/i-17:0/i-24:0) (SMP60716); Cardiolipin Biosynthesis CL(i-13:0/i-24:0/i-18:0/18:2(9Z,11Z)) (SMP60717); Cardiolipin Biosynthesis CL(i-13:0/i-24:0/i-18:0/a-13:0) (SMP60718); Cardiolipin Biosynthesis CL(i-13:0/i-24:0/i-18:0/a-15:0) (SMP60719); Cardiolipin Biosynthesis CL(i-13:0/i-24:0/i-18:0/a-17:0) (SMP60720); Cardiolipin Biosynthesis CL(i-13:0/i-24:0/i-18:0/a-21:0) (SMP60721); Cardiolipin Biosynthesis CL(i-13:0/i-24:0/i-18:0/a-25:0) (SMP60722); Cardiolipin Biosynthesis CL(i-13:0/i-24:0/i-18:0/i-12:0) (SMP60723); Cardiolipin Biosynthesis CL(i-13:0/i-24:0/i-18:0/i-13:0) (SMP60724); Cardiolipin Biosynthesis CL(i-13:0/i-24:0/i-18:0/i-14:0) (SMP60725); Cardiolipin Biosynthesis CL(i-13:0/i-24:0/i-18:0/i-15:0) (SMP60726); Cardiolipin Biosynthesis CL(i-13:0/i-24:0/i-18:0/i-16:0) (SMP60727); Cardiolipin Biosynthesis CL(i-13:0/i-24:0/i-18:0/i-17:0) (SMP60728); Cardiolipin Biosynthesis CL(i-13:0/i-24:0/i-18:0/i-18:0) (SMP60729); Cardiolipin Biosynthesis CL(i-13:0/i-24:0/i-18:0/i-19:0) (SMP60730); Cardiolipin Biosynthesis CL(i-13:0/i-24:0/i-18:0/i-20:0) (SMP60731); Cardiolipin Biosynthesis CL(i-13:0/i-24:0/i-18:0/i-21:0) (SMP60732); Cardiolipin Biosynthesis CL(i-13:0/i-24:0/i-18:0/i-22:0) (SMP60733); Cardiolipin Biosynthesis CL(i-13:0/i-24:0/i-18:0/i-24:0) (SMP60734); Cardiolipin Biosynthesis CL(i-13:0/i-24:0/i-19:0/18:2(9Z,11Z)) (SMP60735); Cardiolipin Biosynthesis CL(i-13:0/i-24:0/i-19:0/a-13:0) (SMP60736); Cardiolipin Biosynthesis CL(i-13:0/i-24:0/i-19:0/a-15:0) (SMP60737); Cardiolipin Biosynthesis CL(i-13:0/i-24:0/i-19:0/a-17:0) (SMP60738); Cardiolipin Biosynthesis CL(i-13:0/i-24:0/i-19:0/a-21:0) (SMP60739); Cardiolipin Biosynthesis CL(i-13:0/i-24:0/i-19:0/a-25:0) (SMP60745); Cardiolipin Biosynthesis CL(i-13:0/i-24:0/i-19:0/i-12:0) (SMP60746); Cardiolipin Biosynthesis CL(i-13:0/i-24:0/i-19:0/i-13:0) (SMP60747); Cardiolipin Biosynthesis CL(i-13:0/i-24:0/i-19:0/i-14:0) (SMP60748); Cardiolipin Biosynthesis CL(i-13:0/i-24:0/i-19:0/i-15:0) (SMP60749); Cardiolipin Biosynthesis CL(i-13:0/i-24:0/i-19:0/i-16:0) (SMP60750); Cardiolipin Biosynthesis CL(i-13:0/i-24:0/i-19:0/i-17:0) (SMP60751); Cardiolipin Biosynthesis CL(i-13:0/i-24:0/i-19:0/i-18:0) (SMP60752); Cardiolipin Biosynthesis CL(i-13:0/i-24:0/i-19:0/i-19:0) (SMP60753); Cardiolipin Biosynthesis CL(i-13:0/i-24:0/i-19:0/i-20:0) (SMP60754); Cardiolipin Biosynthesis CL(i-13:0/i-24:0/i-19:0/i-21:0) (SMP60755); Cardiolipin Biosynthesis CL(i-13:0/i-24:0/i-19:0/i-22:0) (SMP60756); Cardiolipin Biosynthesis CL(i-13:0/i-24:0/i-19:0/i-24:0) (SMP60757); Cardiolipin Biosynthesis CL(i-13:0/i-24:0/i-20:0/18:2(9Z,11Z)) (SMP60758); Cardiolipin Biosynthesis CL(i-13:0/i-24:0/i-20:0/a-13:0) (SMP60759); Cardiolipin Biosynthesis CL(i-13:0/i-24:0/i-20:0/a-15:0) (SMP60760); Cardiolipin Biosynthesis CL(i-13:0/i-24:0/i-20:0/a-17:0) (SMP60761); Cardiolipin Biosynthesis CL(i-13:0/i-24:0/i-20:0/a-21:0) (SMP60762); Cardiolipin Biosynthesis CL(i-13:0/i-24:0/i-20:0/a-25:0) (SMP60763); Cardiolipin Biosynthesis CL(i-13:0/i-24:0/i-20:0/i-12:0) (SMP60764); Cardiolipin Biosynthesis CL(i-13:0/i-24:0/i-20:0/i-13:0) (SMP60765); Cardiolipin Biosynthesis CL(i-13:0/i-24:0/i-20:0/i-14:0) (SMP60766); Cardiolipin Biosynthesis CL(i-13:0/i-24:0/i-20:0/i-15:0) (SMP60767); Cardiolipin Biosynthesis CL(i-13:0/i-24:0/i-20:0/i-16:0) (SMP60768); Cardiolipin Biosynthesis CL(i-13:0/i-24:0/i-20:0/i-17:0) (SMP60769); Cardiolipin Biosynthesis CL(i-13:0/i-24:0/i-20:0/i-18:0) (SMP60770); Cardiolipin Biosynthesis CL(i-13:0/i-24:0/i-20:0/i-19:0) (SMP60771); Cardiolipin Biosynthesis CL(i-13:0/i-24:0/i-20:0/i-20:0) (SMP60772); Cardiolipin Biosynthesis CL(i-13:0/i-24:0/i-20:0/i-21:0) (SMP60773); Cardiolipin Biosynthesis CL(i-13:0/i-24:0/i-20:0/i-22:0) (SMP60774); Cardiolipin Biosynthesis CL(i-13:0/i-24:0/i-20:0/i-24:0) (SMP60775); Cardiolipin Biosynthesis CL(i-13:0/i-24:0/i-21:0/18:2(9Z,11Z)) (SMP60776); Cardiolipin Biosynthesis CL(i-13:0/i-24:0/i-21:0/a-13:0) (SMP60777); Cardiolipin Biosynthesis CL(i-13:0/i-24:0/i-21:0/a-15:0) (SMP60778); Cardiolipin Biosynthesis CL(i-13:0/i-24:0/i-21:0/a-17:0) (SMP60779); Cardiolipin Biosynthesis CL(i-13:0/i-24:0/i-21:0/a-21:0) (SMP60780); Cardiolipin Biosynthesis CL(i-13:0/i-24:0/i-21:0/a-25:0) (SMP60781); Cardiolipin Biosynthesis CL(i-13:0/i-24:0/i-21:0/i-12:0) (SMP60782); Cardiolipin Biosynthesis CL(i-13:0/i-24:0/i-21:0/i-13:0) (SMP60783); Cardiolipin Biosynthesis CL(i-13:0/i-24:0/i-21:0/i-14:0) (SMP60784); Cardiolipin Biosynthesis CL(i-13:0/i-24:0/i-21:0/i-15:0) (SMP60785); Cardiolipin Biosynthesis CL(i-13:0/i-24:0/i-21:0/i-16:0) (SMP60786); Cardiolipin Biosynthesis CL(i-13:0/i-24:0/i-21:0/i-17:0) (SMP60787); Cardiolipin Biosynthesis CL(i-13:0/i-24:0/i-21:0/i-18:0) (SMP60788); Cardiolipin Biosynthesis CL(i-13:0/i-24:0/i-21:0/i-19:0) (SMP60789); Cardiolipin Biosynthesis CL(i-13:0/i-24:0/i-21:0/i-20:0) (SMP60790); Cardiolipin Biosynthesis CL(i-13:0/i-24:0/i-21:0/i-21:0) (SMP60791); Cardiolipin Biosynthesis CL(i-13:0/i-24:0/i-21:0/i-22:0) (SMP60792); Cardiolipin Biosynthesis CL(i-13:0/i-24:0/i-21:0/i-24:0) (SMP60793); Cardiolipin Biosynthesis CL(i-13:0/i-24:0/i-22:0/18:2(9Z,11Z)) (SMP60794); Cardiolipin Biosynthesis CL(i-13:0/i-24:0/i-22:0/a-13:0) (SMP60795); Cardiolipin Biosynthesis CL(i-13:0/i-24:0/i-22:0/a-15:0) (SMP60796); Cardiolipin Biosynthesis CL(i-13:0/i-24:0/i-22:0/a-17:0) (SMP60797); Cardiolipin Biosynthesis CL(i-13:0/i-24:0/i-22:0/a-21:0) (SMP60798); Cardiolipin Biosynthesis CL(i-13:0/i-24:0/i-22:0/a-25:0) (SMP60799); Cardiolipin Biosynthesis CL(i-13:0/i-24:0/i-22:0/i-12:0) (SMP60800); Cardiolipin Biosynthesis CL(i-13:0/i-24:0/i-22:0/i-13:0) (SMP60801); Cardiolipin Biosynthesis CL(i-13:0/i-24:0/i-22:0/i-14:0) (SMP60802); Cardiolipin Biosynthesis CL(i-13:0/i-24:0/i-22:0/i-15:0) (SMP60803); Cardiolipin Biosynthesis CL(i-13:0/i-24:0/i-22:0/i-16:0) (SMP60804); Cardiolipin Biosynthesis CL(i-13:0/i-24:0/i-22:0/i-17:0) (SMP60805); Cardiolipin Biosynthesis CL(i-13:0/i-24:0/i-22:0/i-18:0) (SMP60806); Cardiolipin Biosynthesis CL(i-13:0/i-24:0/i-22:0/i-19:0) (SMP60807); Cardiolipin Biosynthesis CL(i-13:0/i-24:0/i-22:0/i-20:0) (SMP60808); Cardiolipin Biosynthesis CL(i-13:0/i-24:0/i-22:0/i-21:0) (SMP60809); Cardiolipin Biosynthesis CL(i-13:0/i-24:0/i-22:0/i-22:0) (SMP60810); Cardiolipin Biosynthesis CL(i-13:0/i-24:0/i-22:0/i-24:0) (SMP60811); Cardiolipin Biosynthesis CL(i-13:0/i-24:0/i-24:0/18:2(9Z,11Z)) (SMP60812); Cardiolipin Biosynthesis CL(i-13:0/i-24:0/i-24:0/a-13:0) (SMP60813); Cardiolipin Biosynthesis CL(i-13:0/i-24:0/i-24:0/a-15:0) (SMP60814); Cardiolipin Biosynthesis CL(i-13:0/i-24:0/i-24:0/a-17:0) (SMP60815); Cardiolipin Biosynthesis CL(i-13:0/i-24:0/i-24:0/a-21:0) (SMP60816); Cardiolipin Biosynthesis CL(i-13:0/i-24:0/i-24:0/a-25:0) (SMP60817); Cardiolipin Biosynthesis CL(i-13:0/i-24:0/i-24:0/i-12:0) (SMP60818); Cardiolipin Biosynthesis CL(i-13:0/i-24:0/i-24:0/i-13:0) (SMP60819); Cardiolipin Biosynthesis CL(i-13:0/i-24:0/i-24:0/i-14:0) (SMP60820); Cardiolipin Biosynthesis CL(i-13:0/i-24:0/i-24:0/i-15:0) (SMP60821); Cardiolipin Biosynthesis CL(i-13:0/i-24:0/i-24:0/i-16:0) (SMP60822); Cardiolipin Biosynthesis CL(i-13:0/i-24:0/i-24:0/i-17:0) (SMP60823); Cardiolipin Biosynthesis CL(i-13:0/i-24:0/i-24:0/i-18:0) (SMP60824); Cardiolipin Biosynthesis CL(i-13:0/i-24:0/i-24:0/i-19:0) (SMP60825); Cardiolipin Biosynthesis CL(i-13:0/i-24:0/i-24:0/i-20:0) (SMP60826); Cardiolipin Biosynthesis CL(i-13:0/i-24:0/i-24:0/i-21:0) (SMP60827); Cardiolipin Biosynthesis CL(i-13:0/i-24:0/i-24:0/i-22:0) (SMP60828); Cardiolipin Biosynthesis CL(i-13:0/i-24:0/i-24:0/i-24:0) (SMP60829); Cardiolipin Biosynthesis CL(i-14:0/a-13:0/18:2(9Z,11Z)/18:2(9Z,11Z)) (SMP60830); Cardiolipin Biosynthesis CL(i-14:0/a-13:0/18:2(9Z,11Z)/a-13:0) (SMP60831); Cardiolipin Biosynthesis CL(i-14:0/a-13:0/18:2(9Z,11Z)/a-15:0) (SMP60832); Cardiolipin Biosynthesis CL(i-14:0/a-13:0/18:2(9Z,11Z)/a-17:0) (SMP60833); Cardiolipin Biosynthesis CL(i-14:0/a-13:0/18:2(9Z,11Z)/a-21:0) (SMP60834); Cardiolipin Biosynthesis CL(i-14:0/a-13:0/18:2(9Z,11Z)/a-25:0) (SMP60835); Cardiolipin Biosynthesis CL(i-14:0/a-13:0/18:2(9Z,11Z)/i-12:0) (SMP60836); Cardiolipin Biosynthesis CL(i-14:0/a-13:0/18:2(9Z,11Z)/i-13:0) (SMP60837); Cardiolipin Biosynthesis CL(i-14:0/a-13:0/18:2(9Z,11Z)/i-14:0) (SMP60838); Cardiolipin Biosynthesis CL(i-14:0/a-13:0/18:2(9Z,11Z)/i-15:0) (SMP60839); Cardiolipin Biosynthesis CL(i-14:0/a-13:0/18:2(9Z,11Z)/i-16:0) (SMP60840); Cardiolipin Biosynthesis CL(i-14:0/a-13:0/18:2(9Z,11Z)/i-17:0) (SMP60841); Cardiolipin Biosynthesis CL(i-14:0/a-13:0/18:2(9Z,11Z)/i-18:0) (SMP60842); Cardiolipin Biosynthesis CL(i-14:0/a-13:0/18:2(9Z,11Z)/i-19:0) (SMP60843); Cardiolipin Biosynthesis CL(i-14:0/a-13:0/18:2(9Z,11Z)/i-20:0) (SMP60844); Cardiolipin Biosynthesis CL(i-14:0/a-13:0/18:2(9Z,11Z)/i-21:0) (SMP60845); Cardiolipin Biosynthesis CL(i-14:0/a-13:0/18:2(9Z,11Z)/i-22:0) (SMP60846); Cardiolipin Biosynthesis CL(i-14:0/a-13:0/18:2(9Z,11Z)/i-24:0) (SMP60847); Cardiolipin Biosynthesis CL(i-14:0/a-13:0/a-13:0/18:2(9Z,11Z)) (SMP60848)